One subsystem of Bifidobacterium longum longum ATCC 55813 (cgj-tang/MAMBO_MCMC_run), a genome-scale metabolic model of Bifidobacterium longum: 3 reactions and 1 gene.
The model file names no subsystems; reactions are grouped by the subsystem or pathway that their identifiers have in BiGG, VMH, KEGG or MetaCyc, so a group may be only a fragment of its pathway.

reaction | equation | compartment | EC | gene rule | PMID
GTP 7,8-8,9-dihydrolase Folate biosynthesis EC:3.5.4.16 | GTP + H2O -> Formamidopyrimidine nucleoside triphosphate | cytosol | 3.5.4.16 | 0000000.0.peg.691 [g248] | -
2-Amino-4-hydroxy-6-(erythro-1,2,3-trihydroxypropyl) dihydropteridine triphosphate 7,8-8,9-dihydrolase Folate biosynthesis EC:3.5.4.16 | 7,8-dihydroneopterin 3'-triphosphate(4-) + H2O -> 2,5-Diamino-6-(5-triphosphoryl-3,4-trihydroxy-2-oxopentyl)- amino-4-oxopyrimidine | cytosol | 3.5.4.16 | 0000000.0.peg.691 [g248] | -
GTP 7,8-8,9-dihydrolase Folate biosynthesis EC:3.5.4.16 | 2,5-Diaminopyrimidine nucleoside triphosphate -> 2,5-Diamino-6-(5-triphosphoryl-3,4-trihydroxy-2-oxopentyl)- amino-4-oxopyrimidine | cytosol | 3.5.4.16 | 0000000.0.peg.691 [g248] | -

Subsystem: TETRAHYDROBIOPTERIN METABOLISM